One subsystem of filtered-Reactions.tbl (DriesClose/Validation-PaRMMoSaHN), a genome-scale metabolic model of an organism or community that the file does not name: 3 reactions and 1 gene.

- 2-Oxoglutarate + L-Leucine <=> L-Glutamate + 4MOP in the cytosol. L-Leucine:2-oxoglutarate aminotransferase (EC 2.6.1.42), encoded by KDHFCO_06155.
- 2-Oxoglutarate + L-Valine <=> L-Glutamate + 3-Methyl-2-oxobutanoate in the cytosol. L-Valine:2-oxoglutarate aminotransferase (EC 2.6.1.42), encoded by KDHFCO_06155.
- 2-Oxoglutarate + L-Isoleucine <=> L-Glutamate + 3MOP in the cytosol. L-Isoleucine:2-oxoglutarate aminotransferase (EC 2.6.1.42), encoded by KDHFCO_06155.

Subsystem: L-isoleucine biosynthesis V